Path2Models BMID000000140400: Isoquinoline alkaloid biosynthesis
Organism: Eubacterium limosum (strain KIST612)
2 reactions and 5 genes.
The model assigns no subsystems; reactions are grouped by the KEGG pathway of their KEGG reaction, so a group may be only a fragment of its pathway. Arrows are two-way because the pipeline did not curate directions.

- 2-oxoglutarate + L-tyrosine zwitterion <=> 3-(4-hydroxyphenyl)pyruvate + L-glutamate in the intracellular. L-tyrosine:2-oxoglutarate aminotransferase (EC 2.6.1.1, 2.6.1.5, 2.6.1.57, 2.6.1.9), encoded by ELI_0170 or ELI_1218 or ELI_0360 or ELI_1699 or MetaCyc_GH0C_1697_MONOMER. KEGG R00734.
- H(+) + H2O + dioxygen + L-tyrosine zwitterion <=> H(+) + NH4(+) + 3-(4-hydroxyphenyl)pyruvate + hydrogen peroxide in the intracellular. L-Tyrosine:oxygen oxidoreductase (deaminating) (EC 1.4.3.2), encoded by ELI_0170 or ELI_0360 or ELI_1218 or ELI_1699. KEGG R00729.